Organism: Bos taurus
Category: Metabolite Pathway / Metabolic
Propagated by homology from SMP0022427

Reactions among these elements
1. Dihydroxyacetone phosphate + NADH => Glycerol 3-phosphate + NAD; catalysed by Glycerol-3-phosphate dehydrogenase [NAD(+)], cytoplasmic (GPD1)
2. Oleoyl-CoA + Glycerol 3-phosphate => Coenzyme A + LysoPA(18:1(9Z)/0:0); catalysed by Glycerol-3-phosphate acyltransferase (GNPAT), glycerol-3-phosphate acyltransferase
3. LysoPA(18:1(9Z)/0:0) + Docosadienoyl-CoA => Coenzyme A + PA(18:1(9Z)/22:2(13Z,16Z)); catalysed by 1-Acyl-sn-glycerol-3-phosphate acyltransferase (AGPAT1)
4. PA(18:1(9Z)/22:2(13Z,16Z)) + Water => DG(18:1(9Z)/22:2(13Z,16Z)/0:0) + Phosphate; catalysed by Phosphatidate phosphatase
5. DG(18:1(9Z)/22:2(13Z,16Z)/0:0) + Eicosapentaenoyl-CoA => TG(18:1(9Z)/22:2(13Z,16Z)/20:5(5Z,8Z,11Z,14Z,17Z)) + Coenzyme A; catalysed by Diacylglycerol O-acyltransferase

Proteins
Glycerol-3-phosphate dehydrogenase [NAD(+)], cytoplasmic (GPD1, Q5EA88)

Metabolites
Coenzyme A; DG(18:1(9Z)/22:2(13Z,16Z)/0:0); Dihydroxyacetone phosphate; Docosadienoyl-CoA; Eicosapentaenoyl-CoA; Glycerol 3-phosphate; Hydrogen Ion; LysoPA(18:1(9Z)/0:0); NAD; NADH; Oleoyl-CoA; PA(18:1(9Z)/22:2(13Z,16Z)); Phosphate; TG(18:1(9Z)/22:2(13Z,16Z)/20:5(5Z,8Z,11Z,14Z,17Z)); Water

Description
A triglyceride (TG, triacylglycerol, TAG, or triacylglyceride) is an ester derived from glycerol and three fatty acids. Triglycerides are the main constituents of body fat in humans and other animals, as well as vegetable fat. They are also present in the blood to enable the bidirectional transference of adipose fat and blood glucose from the liver, and are a major component of human skin oils. (Wikipedia) De novo biosynthesis of triglycerides is also known as the phosphatidic acid pathway, and it is mainly associated with the liver and adipose tissue. All membrane-localized enzymes are coloured dark green in the image. First, dihydroxyacetone phosphate (or glycerone phosphate) from glycolysis is used by the cytosolic enzyme glycerol-3-phosphate dehydrogenase [NAD(+)] to synthesize sn-glycerol 3-phosphate. Second, the mitochondrial outer membrane enzyme glycerol-3-phosphate acyltransferase esterifies an acyl-group to the sn-1 position of sn-glycerol 3-phosphate to form 1-acyl-sn-glycerol 3-phosphate (lysophosphatidic acid or LPA). The next three steps are localized to the endoplasmic reticulum membrane. The enzyme 1-acyl-sn-glycerol-3-phosphate acyltransferase converts LPA into phosphatidic acid (1,2-diacyl-sn-glycerol 3-phosphate) by esterifying an acyl-group to the sn-2 position of the glycerol backbone. Next, magnesium-dependent phosphatidate phosphatase catalyzes the conversion of phosphatidic acid into diacylglycerol. Last, the enzyme diacylglycerol O-acyltransferase synthesizes triacylglycerol from diacylglycerol and a fatty acyl-CoA.

References
PMID 16305752, PMID 16276094, PMID 11860120, PMID 19393038, PMID 11827942, PMID 12077321

Pathway: De Novo Triacylglycerol Biosynthesis TG(18:1(9Z)/22:2(13Z,16Z)/20:5(5Z,8Z,11Z,14Z,17Z)) (SMP0155175, PW156844)